Cardiolipin Biosynthesis CL(18:4(6Z,9Z,12Z,15Z)/18:1(9Z)/16:1(9Z)/22:6(4Z,7Z,10Z,13Z,16Z,19Z)) (SMP0297764)

Organism: Mus musculus
Category: Metabolite Pathway / Metabolic

Description:
Cardiolipin (CL) is an important component of the inner mitochondrial membrane where it constitutes about 20% of the total lipid composition. It is essential for the optimal function of numerous enzymes that are involved in mitochondrial energy metabolism (Wikipedia). Cardiolipin biosynthesis occurs mainly in the mitochondria, but there also exists an alternative synthesis route for CDP-diacylglycerol that takes place in the endoplasmic reticulum. This second route may supplement this pathway. All membrane-localized enzymes are coloured dark green in the image. First, dihydroxyacetone phosphate (or glycerone phosphate) from glycolysis is used by the cytosolic enzyme glycerol-3-phosphate dehydrogenase [NAD(+)] to synthesize sn-glycerol 3-phosphate. Second, the mitochondrial outer membrane enzyme glycerol-3-phosphate acyltransferase esterifies an acyl-group to the sn-1 position of sn-glycerol 3-phosphate to form 1-acyl-sn-glycerol 3-phosphate (lysophosphatidic acid or LPA). Third, the enzyme 1-acyl-sn-glycerol-3-phosphate acyltransferase converts LPA into phosphatidic acid (PA or 1,2-diacyl-sn-glycerol 3-phosphate) by esterifying an acyl-group to the sn-2 position of the glycerol backbone. PA is then transferred to the inner mitochondrial membrane to continue cardiolipin synthesis. Fourth, magnesium-dependent phosphatidate cytidylyltransferase catalyzes the conversion of PA into CDP-diacylglycerol. Fifth, CDP-diacylglycerol--glycerol-3-phosphate 3-phosphatidyltransferase synthesizes phosphatidylglycerophosphate (PGP). Sixth, phosphatidylglycerophosphatase and protein-tyrosine phosphatase dephosphorylates PGP to form phosphatidylglycerol (PG). Last, cardiolipin synthase catalyzes the synthesis of cardiolipin by transferring a phosphatidyl group from a second CDP-diacylglycerol to PG. It requires a divalent metal cation cofactor.

References:
PMID 3027100, PMID 3755721, PMID 3015943, PMID 1721057, PMID 16682971, PMID 16141072